# Cardiolipin Biosynthesis CL(18:2(9Z,12Z)/14:0/18:0/22:6(4Z,7Z,10Z,13Z,16Z,19Z)) (SMP0294284, PW299912)

Organism: Mus musculus
Category: Metabolite Pathway / Metabolic
Propagated by homology from SMP0216681

## Summary
Cardiolipin (CL) is an important component of the inner mitochondrial membrane where it constitutes about 20% of the total lipid composition. It is essential for the optimal function of numerous enzymes that are involved in mitochondrial energy metabolism (Wikipedia). Cardiolipin biosynthesis occurs mainly in the mitochondria, but there also exists an alternative synthesis route for CDP-diacylglycerol that takes place in the endoplasmic reticulum. This second route may supplement this pathway. All membrane-localized enzymes are coloured dark green in the image. First, dihydroxyacetone phosphate (or glycerone phosphate) from glycolysis is used by the cytosolic enzyme glycerol-3-phosphate dehydrogenase [NAD(+)] to synthesize sn-glycerol 3-phosphate. Second, the mitochondrial outer membrane enzyme glycerol-3-phosphate acyltransferase esterifies an acyl-group to the sn-1 position of sn-glycerol 3-phosphate to form 1-acyl-sn-glycerol 3-phosphate (lysophosphatidic acid or LPA). Third, the enzyme 1-acyl-sn-glycerol-3-phosphate acyltransferase converts LPA into phosphatidic acid (PA or 1,2-diacyl-sn-glycerol 3-phosphate) by esterifying an acyl-group to the sn-2 position of the glycerol backbone. PA is then transferred to the inner mitochondrial membrane to continue cardiolipin synthesis. Fourth, magnesium-dependent phosphatidate cytidylyltransferase catalyzes the conversion of PA into CDP-diacylglycerol. Fifth, CDP-diacylglycerol--glycerol-3-phosphate 3-phosphatidyltransferase synthesizes phosphatidylglycerophosphate (PGP). Sixth, phosphatidylglycerophosphatase and protein-tyrosine phosphatase dephosphorylates PGP to form phosphatidylglycerol (PG). Last, cardiolipin synthase catalyzes the synthesis of cardiolipin by transferring a phosphatidyl group from a second CDP-diacylglycerol to PG. It requires a divalent metal cation cofactor.